# Valine, leucine and isoleucine biosynthesis - Flavobacterium sp. SLB02
KEGG pathway flz00290
Organism: Flavobacterium sp. SLB02 (Prokaryotes > Bacteria > Bacteroidota > Flavobacterium)
The steps and any description are KEGG's general ones. This genome's genes are matched to them by orthology.
Only part of this genome's gene assignments is listed here.
Class: Metabolism > Amino acid metabolism

Valine/isoleucine biosynthesis, pyruvate => valine / 2-oxobutanoate => isoleucine (module M00019, complete in this genome):
1) Pyruvate => (S)-2-Acetolactate. (S)-2-Acetolactate + CO2 <=> 2 Pyruvate (R00226, EC 2.2.1.6). Catalysed by acetolactate synthase I/II/III large subunit: ilvB (GIY83_08265); acetolactate synthase I/III small subunit: ilvN (GIY83_08260), ilvN (GIY83_09615).
2) (S)-2-Acetolactate <=> 3-Hydroxy-3-methyl-2-oxobutanoic acid (R05071, EC 1.1.1.86). Catalysed by ketol-acid reductoisomerase: ilvC (GIY83_08255).
3) 3-Hydroxy-3-methyl-2-oxobutanoic acid <=> (R)-2,3-Dihydroxy-3-methylbutanoate. (R)-2,3-Dihydroxy-3-methylbutanoate + NADP+ <=> 3-Hydroxy-3-methyl-2-oxobutanoic acid + NADPH + H+ (R04440, EC 1.1.1.86). Catalysed by ketol-acid reductoisomerase: ilvC.
  Alternative to steps 2-3: (S)-2-Acetolactate => (R)-2,3-Dihydroxy-3-methylbutanoate. (R)-2,3-Dihydroxy-3-methylbutanoate + NADP+ <=> (S)-2-Acetolactate + NADPH + H+ (R04439, EC 1.1.1.86). Catalysed by ketol-acid reductoisomerase: ilvC.
4) (R)-2,3-Dihydroxy-3-methylbutanoate => 3-Methyl-2-oxobutanoic acid. (R)-2,3-Dihydroxy-3-methylbutanoate <=> 3-Methyl-2-oxobutanoic acid + H2O (R04441, EC 4.2.1.9). Catalysed by dihydroxy-acid dehydratase: ilvD (GIY83_08270).
5) 3-Methyl-2-oxobutanoic acid => L-Valine. Reaction R01214.
6) New starting compound: 2-Oxobutanoate => (S)-2-Aceto-2-hydroxybutanoate. Pyruvate + 2-Oxobutanoate <=> (S)-2-Aceto-2-hydroxybutanoate + CO2 (R08648, EC 2.2.1.6). Catalysed by acetolactate synthase I/II/III large subunit: ilvB; acetolactate synthase I/III small subunit: ilvN.
7) (S)-2-Aceto-2-hydroxybutanoate <=> (R)-3-Hydroxy-3-methyl-2-oxopentanoate (R05069, EC 1.1.1.86). Catalysed by ketol-acid reductoisomerase: ilvC.
8) (R)-3-Hydroxy-3-methyl-2-oxopentanoate <=> (R)-2,3-Dihydroxy-3-methylpentanoate. (R)-2,3-Dihydroxy-3-methylpentanoate + NADP+ <=> (R)-3-Hydroxy-3-methyl-2-oxopentanoate + NADPH + H+ (R05068, EC 1.1.1.86). Catalysed by ketol-acid reductoisomerase: ilvC.
9) (R)-2,3-Dihydroxy-3-methylpentanoate => (S)-3-Methyl-2-oxopentanoic acid. (R)-2,3-Dihydroxy-3-methylpentanoate <=> (S)-3-Methyl-2-oxopentanoic acid + H2O (R05070, EC 4.2.1.9). Catalysed by dihydroxy-acid dehydratase: ilvD.
10) (S)-3-Methyl-2-oxopentanoic acid => L-Isoleucine. Reaction R02199.

Isoleucine biosynthesis, pyruvate => 2-oxobutanoate (module M00535, complete in this genome):
1) Pyruvate => (R)-2-Methylmalate. Reaction R07399.
2) (R)-2-Methylmalate => 2-Methylmaleate. (R)-2-Methylmalate <=> 2-Methylmaleate + H2O (R03896, EC 4.2.1.35). Catalysed by 3-isopropylmalate/(R)-2-methylmalate dehydratase large subunit: leuC (GIY83_18395); 3-isopropylmalate/(R)-2-methylmalate dehydratase small subunit: leuD (GIY83_18400).
3) 2-Methylmaleate => D-erythro-3-Methylmalate. 2-Methylmaleate + H2O <=> D-erythro-3-Methylmalate (R03898, EC 4.2.1.35). Catalysed by 3-isopropylmalate/(R)-2-methylmalate dehydratase large subunit: leuC; 3-isopropylmalate/(R)-2-methylmalate dehydratase small subunit: leuD.
4) D-erythro-3-Methylmalate => 2-Oxobutanoate. 2-Oxobutanoate + CO2 + NADH + H+ <=> D-erythro-3-Methylmalate + NAD+ (R00994, EC 1.1.1.85). Catalysed by 3-isopropylmalate dehydrogenase: leuB (GIY83_08275), leuB (GIY83_18415).

Leucine biosynthesis, 2-oxoisovalerate => 2-oxoisocaproate (module M00432, complete in this genome):
1) 3-Methyl-2-oxobutanoic acid + Acetyl-CoA => alpha-Isopropylmalate. Reaction R01213.
2) alpha-Isopropylmalate <=> (2R,3S)-3-Isopropylmalate. alpha-Isopropylmalate <=> 2-Isopropylmaleate + H2O (R03968, EC 4.2.1.33). Catalysed by 3-isopropylmalate/(R)-2-methylmalate dehydratase large subunit: leuC; 3-isopropylmalate/(R)-2-methylmalate dehydratase small subunit: leuD. Then: (2R,3S)-3-Isopropylmalate <=> 2-Isopropylmaleate + H2O (R04001, EC 4.2.1.33). Catalysed by 3-isopropylmalate/(R)-2-methylmalate dehydratase large subunit: leuC; 3-isopropylmalate/(R)-2-methylmalate dehydratase small subunit: leuD.
3) (2R,3S)-3-Isopropylmalate => 4-Methyl-2-oxopentanoate. (2R,3S)-3-Isopropylmalate + NAD+ <=> (2S)-2-Isopropyl-3-oxosuccinate + NADH + H+ (R04426, EC 1.1.1.85). Catalysed by 3-isopropylmalate dehydrogenase: leuB. Then: 4-Methyl-2-oxopentanoate + CO2 <=> (2S)-2-Isopropyl-3-oxosuccinate (R01652). Non-enzymatic.

Further reactions:
  L-Threonine => 2-Oxobutanoate. L-Threonine <=> 2-Oxobutanoate + Ammonia (R00996, EC 4.3.1.19). Catalysed by threonine dehydratase: ilvA (GIY83_15150).
  3-Methyl-2-oxobutanoic acid => L-Valine. L-Valine + H2O + NAD+ <=> 3-Methyl-2-oxobutanoic acid + Ammonia + NADH + H+ (R01434, EC 1.4.1.9). Catalysed by leucine dehydrogenase: GIY83_13995.
  (S)-3-Methyl-2-oxopentanoic acid => L-Isoleucine. L-Isoleucine + NAD+ + H2O <=> (S)-3-Methyl-2-oxopentanoic acid + Ammonia + NADH + H+ (R02196, EC 1.4.1.9). Catalysed by leucine dehydrogenase: GIY83_13995.
  L-Leucine <=> 4-Methyl-2-oxopentanoate. L-Leucine + H2O + NAD+ <=> 4-Methyl-2-oxopentanoate + Ammonia + NADH + H+ (R01088, EC 1.4.1.9). Catalysed by leucine dehydrogenase: GIY83_13995.

Modules complete in this genome:
  Valine/isoleucine biosynthesis, pyruvate => valine / 2-oxobutanoate => isoleucine (M00019)
  Isoleucine biosynthesis, pyruvate => 2-oxobutanoate (M00535)
  Isoleucine biosynthesis, threonine => 2-oxobutanoate => isoleucine (M00570)
  Leucine biosynthesis, 2-oxoisovalerate => 2-oxoisocaproate (M00432)
